One subsystem of EMBL GEMs Sutterella wadsworthensis HGA0223, a genome-scale metabolic model of Sutterella wadsworthensis HGA0223: 12 reactions and 7 genes.
The model file names no subsystems; reactions are grouped by the subsystem or pathway that their identifiers have in BiGG, VMH, KEGG or MetaCyc, so a group may be only a fragment of its pathway.

reaction | equation | compartment | EC | gene rule | PMID
Murein D,D-carboxypeptidase (murein5p3p) (periplasm) | H2O + Two linked disacharide pentapeptide and tripeptide murein units (uncrosslinked, middle of chain) → D-Alanine + Two linked disacharide tetrapeptide and tripeptide murein units (uncrosslinked, middle of chain) | periplasm | 3.4.16.4 | WP_016473544.1 or I6J16_RS10580 [WP_081636829_1] | -
Murein L,D-carboxypeptidase (murein4p3p) (periplasm) | H2O + Two linked disacharide tetrapeptide and tripeptide murein units (uncrosslinked, middle of chain) → D-Alanine + Two linked disacharide tripeptide murein units (uncrosslinked, middle of chain) | periplasm | 3.4.17.13 | - | -
Murein polymerizing transglycosylase | 2 Undecaprenyl-diphospho-N-acetylmuramoyl-(N-acetylglucosamine)-L-ala-D-glu-meso-2,6-diaminopimeloyl-D-ala-D-ala [cytosol] → 2 H+ [cytosol] + 2 Undecaprenyl diphosphate [cytosol] + Two linked disacharide pentapeptide murein units (uncrosslinked, middle of chain) [periplasm] | several | - | I6J16_RS09405 [WP_005430977_1] or WP_005431645.1 or WP_016474821.1 or (WP_005431645.1 and WP_016473949.1) or (WP_016473949.1 and WP_016474821.1) | -
Murein crosslinking transpeptidase 1A:(A2pm->D-ala) (periplasm) | Two linked disacharide pentapeptide murein units (uncrosslinked, middle of chain) → D-Alanine + Two disacharide linked murein units, pentapeptide crosslinked tetrapeptide (A2pm->D-ala) (middle of chain) | periplasm | - | I6J16_RS09405 [WP_005430977_1] or WP_005431645.1 or WP_016475295.1 | -
Murein D,D-carboxypeptidase (murein5px4p) (periplasm) | H2O + Two disacharide linked murein units, pentapeptide crosslinked tetrapeptide (A2pm->D-ala) (middle of chain) → D-Alanine + Two disacharide linked murein units, tetrapeptide corsslinked tetrapeptide (A2pm->D-ala) (middle of chain) | periplasm | 3.4.16.4 | WP_016473544.1 or I6J16_RS10580 [WP_081636829_1] | -
Murein crosslinking transpeptidase 1B:(A2pm->A2pm) (periplasm) | Two linked disacharide pentapeptide murein units (uncrosslinked, middle of chain) → D-Alanyl-D-alanine + Two disacharide linked murein units, pentapeptide corsslinked tripeptide (A2pm->A2pm) (middle of chain) | periplasm | - | WP_005431645.1 | -
Murein D,D-carboxypeptidase (murein5p5p) (periplasm) | H2O + Two linked disacharide pentapeptide murein units (uncrosslinked, middle of chain) → D-Alanine + Two linked disacharide pentapeptide and tetrapeptide murein units (uncrosslinked, middle of chain) | periplasm | 3.4.16.4 | WP_016473544.1 or I6J16_RS10580 [WP_081636829_1] | -
Murein D,D-carboxypeptidase (murein5p4p) (periplasm) | H2O + Two linked disacharide pentapeptide and tetrapeptide murein units (uncrosslinked, middle of chain) → D-Alanine + Two linked disacharide tetrapeptide murein units (uncrosslinked, middle of chain) | periplasm | 3.4.16.4 | WP_016473544.1 or I6J16_RS10580 [WP_081636829_1] | -
Murein L,D-carboxypeptidase (murein4p4p) (periplasm) | H2O + Two linked disacharide tetrapeptide murein units (uncrosslinked, middle of chain) → D-Alanine + Two linked disacharide tetrapeptide and tripeptide murein units (uncrosslinked, middle of chain) | periplasm | 3.4.17.13 | - | -
Murein polymerizing transglycosylase 2 (three linked units) | Undecaprenyl-diphospho-N-acetylmuramoyl-(N-acetylglucosamine)-L-ala-D-glu-meso-2,6-diaminopimeloyl-D-ala-D-ala [cytosol] + Two linked disacharide pentapeptide murein units (uncrosslinked, middle of chain) [periplasm] → H+ [cytosol] + Undecaprenyl diphosphate [cytosol] + Three linked disacharide pentapeptide murein units (uncrosslinked, middle of chain) [periplasm] | several | - | WP_005431645.1 or WP_016474821.1 or (WP_005431645.1 and WP_016473949.1) or (WP_016473949.1 and WP_016474821.1) | -
Murein crosslinking transpeptidase 1A:(A2pm->D-ala) (periplasm) | Three linked disacharide pentapeptide murein units (uncrosslinked, middle of chain) → 2 D-Alanine + Three disacharide linked murein units (pentapeptide crosslinked tetrapeptide (A2pm->D-ala) tetrapeptide corsslinked tetrapeptide (A2pm->D-ala)) (middle of chain) | periplasm | - | I6J16_RS09405 [WP_005430977_1] or WP_005431645.1 or WP_016475295.1 | -
Murein D,D-carboxypeptidase (murein5px4px4p) (periplasm) | H2O + Three disacharide linked murein units (pentapeptide crosslinked tetrapeptide (A2pm->D-ala) tetrapeptide corsslinked tetrapeptide (A2pm->D-ala)) (middle of chain) → D-Alanine + Three disacharide linked murein units (tetrapeptide crosslinked tetrapeptide (A2pm->D-ala) & tetrapeptide corsslinked tetrapeptide (A2pm->D-ala)) (middle of chain) | periplasm | 3.4.16.4 | WP_016473544.1 or I6J16_RS10580 [WP_081636829_1] | -

Subsystem: Murein Biosynthesis